One subsystem of 2702.518 (emmamglass/bacterialvaginosis_interactions), a genome-scale metabolic model of Gardnerella vaginalis: 17 reactions and 24 genes.
The model file names no subsystems; reactions are grouped by the subsystem or pathway that their identifiers have in BiGG, VMH, KEGG or MetaCyc, so a group may be only a fragment of its pathway.
Identifiers like gvg:HMPREF0421_21161 are KEGG genes, often of other species, which seem to stand in for this genome's matching genes.

1. Ribokinase, EC 2.7.1.15
   ATP + D-Ribose <=> ADP + H+ + ribose-5-phosphate  (cytosol)
   Genes: gvg:HMPREF0421_21161 or phau:PH4a_17015 or mbj:KQ51_01759 or gvh:HMPREF9231_0080 or gvh:HMPREF9231_0149

2. 5-phosphoribose pyrophosphorylase, EC 2.7.6.1
   ATP + ribose-5-phosphate <=> AMP + H+ + PRPP  (cytosol)
   Genes: gvg:HMPREF0421_20861 or gvg:HMPREF0421_21160

3. 5-phosphoribose isomerase, EC 5.3.1.6
   ribose-5-phosphate <=> D-Ribulose5-phosphate  (cytosol)
   Genes: gvg:HMPREF0421_20386

4. Phosphogluconate Dehydrogenase (Decarboxylating), EC 1.1.1.351, 1.1.1.44
   NADP + 6-Phospho-D-gluconate <=> D-Ribulose5-phosphate + NADPH + CO2  (cytosol)
   Genes: gvh:HMPREF9231_1258 or snu:SPNA45_01674 or gvg:HMPREF0421_21329

5. Erythrose-4-Phosphate Epimerase, EC 5.1.3.1
   D-Ribulose5-phosphate <=> D-Xylulose5-phosphate  (cytosol)
   Genes: gvh:HMPREF9231_0758

6. Transketolase, EC 2.2.1.1
   D-Xylulose5-phosphate + alpha-D-Ribose 5-phosphate <=> Glyceraldehyde3-phosphate + Sedoheptulose7-phosphate  (cytosol)
   Genes: gvh:HMPREF9231_0780 or apv:Apar_0129

7. D-Fructose 6-phosphate:D-glyceraldehyde-3-phosphate glycolaldehyde transferase, EC 2.2.1.1
   D-Xylulose5-phosphate + D-Erythrose4-phosphate <=> Glyceraldehyde3-phosphate + 6-O-phosphonato-beta-D-fructofuranose  (cytosol)
   Genes: gvh:HMPREF9231_0780 or apv:Apar_0129

8. 2-Deoxy-D-Ribose-5-Phosphate Acetaldehyde-Lyase (D-Glyceraldehyde-3-Phosphate-Forming), EC 4.1.2.4
   deoxyribose-5-phosphate <=> Acetaldehyde + Glyceraldehyde3-phosphate  (cytosol)
   Genes: gvh:HMPREF9231_0152

9. Transaldolase, EC 2.2.1.2
   Glyceraldehyde3-phosphate + Sedoheptulose7-phosphate <=> D-fructose-6-phosphate + D-Erythrose4-phosphate  (cytosol)
   Genes: gvg:HMPREF0421_20790

10. D-Arabino-Hex-3-Ulose-6-Phosphate Isomerase, EC 5.3.1.27
   D-arabino-6-Phospho-hex-3-ulose <=> 6-O-phosphonato-beta-D-fructofuranose  (cytosol)
   Genes: gvg:HMPREF0421_21239

11. D-Xylulose 5-Phosphate D-Glyceraldehyde-3-Phosphate-Lyase (Adding Phosphate; Acetyl-Phosphate-Forming), EC 4.1.2.22, 4.1.2.9
   Phosphate + D-Xylulose5-phosphate => H2O + Glyceraldehyde3-phosphate + Acetylphosphate  (cytosol)
   Genes: gvg:HMPREF0421_20576

12. 6-phosphoglucose dehydrogenase, EC 1.1.1.49
   NADP + beta-D-Glucose 6-phosphate <=> NADPH + 6-phospho-D-glucono-1-5-lactone + H+  (cytosol)
   Genes: gvg:HMPREF0421_21326

13. 6-Phosphogluconolactonase, EC 3.1.1.31
   H2O + 6-phospho-D-glucono-1-5-lactone <=> H+ + 6-Phospho-D-gluconate  (cytosol)
   Genes: gvg:HMPREF0421_21328

14. Gluconokinase, EC 2.7.1.12
   GLCN + ATP <=> 6-Phospho-D-gluconate + ADP + H+  (cytosol)
   Genes: gvg:HMPREF0421_20297

15. Phosphoglucomutase, EC 5.4.2.2, 5.4.2.7
   Ribose 1-phosphate <=> alpha-D-Ribose 5-phosphate  (cytosol)
   Genes: jaz:YQ44_22100 or stur:STURON_00823 or gvh:HMPREF9231_1168

16. 2-Deoxy-D-ribose 1-phosphate 1,5-phosphomutase, EC 5.4.2.7
   deoxyribose-1-phosphate <=> deoxyribose-5-phosphate  (cytosol)
   Genes: jaz:YQ44_22100

17. Deoxyribokinase, EC 2.7.1.15
   deoxyribose-5-phosphate + ADP + H+ <=> Thyminose + ATP  (cytosol)
   Genes: gvg:HMPREF0421_21161 or phau:PH4a_17015 or mbj:KQ51_01759 or gvh:HMPREF9231_0080 or gvh:HMPREF9231_0149

Genes: gvg:HMPREF0421_21161, phau:PH4a_17015, mbj:KQ51_01759, gvh:HMPREF9231_0080, gvh:HMPREF9231_0149, gvg:HMPREF0421_21326, jaz:YQ44_22100, stur:STURON_00823, gvh:HMPREF9231_1168, gvg:HMPREF0421_21239, gvh:HMPREF9231_0780, apv:Apar_0129, gvg:HMPREF0421_20297, gvg:HMPREF0421_20861, gvg:HMPREF0421_21160, gvh:HMPREF9231_1258, snu:SPNA45_01674, gvg:HMPREF0421_21329, gvh:HMPREF9231_0152, gvg:HMPREF0421_20576, gvh:HMPREF9231_0758, gvg:HMPREF0421_21328, gvg:HMPREF0421_20386, gvg:HMPREF0421_20790

Subsystem: Pentose phosphate pathway